Acetobacter_nitrogenifigens_DSM_23921_SEED_model (sandialabs/RetSynth): Streptomycin biosynthesis
Organism: Acetobacter nitrogenifigens DSM 23921 = NBRC 105050
6 reactions and 8 genes.
The model file names no subsystems; reactions are grouped by the subsystem or pathway that their identifiers have in BiGG, VMH, KEGG or MetaCyc, so a group may be only a fragment of its pathway.

1. dTTP:alpha-D-glucose-1-phosphate thymidylyltransferase, EC 2.7.7.33
   TTP + Glucose-1-phosphate ⇌ dTDPglucose + PPi  (cytosol_0)
   Genes: kb|g.206997.CDS.1619

2. dTDPglucose 4,6-hydro-lyase, EC 4.2.1.46
   dTDPglucose → dTDP-4-oxo-6-deoxy-D-glucose + H2O  (cytosol_0)
   Genes: kb|g.206997.CDS.1906

3. dTDP-4-dehydro-6-deoxy-D-glucose 3,5-epimerase, EC 5.1.3.13
   dTDP-4-oxo-6-deoxy-D-glucose ⇌ dTDP-4-oxo-L-rhamnose  (cytosol_0)
   Genes: kb|g.206997.CDS.1293

4. dTDP-6-deoxy-L-mannose:NADP+ 4-oxidoreductase, EC 1.1.1.133
   NADP + dTDP-rhamnose ⇌ dTDP-4-oxo-L-rhamnose + H+ + NADPH  (cytosol_0)
   Genes: kb|g.206997.CDS.1255

5. 1D-myo-Inositol 3-phosphate phosphahydrolase, EC 3.1.3.25
   Inositol 3-phosphate + H2O → L-Inositol + H+ + Phosphate  (cytosol_0)
   Genes: kb|g.206997.CDS.1520 or kb|g.206997.CDS.3346 or kb|g.206997.CDS.4354

6. ATP:D-glucose 6-phosphotransferase, EC 2.7.1.1
   D-Glucose + ATP ⇌ D-glucose-6-phosphate + ADP  (cytosol_0)
   Genes: kb|g.206997.CDS.1358

Genes: kb|g.206997.CDS.1619, kb|g.206997.CDS.1520, kb|g.206997.CDS.3346, kb|g.206997.CDS.4354, kb|g.206997.CDS.1906, kb|g.206997.CDS.1358, kb|g.206997.CDS.1293, kb|g.206997.CDS.1255